Glyoxylate and dicarboxylate metabolism in Staphylococcus aureus M0769
Subsystem of AGORA2 Staphylococcus aureus M0769, a genome-scale metabolic model of Staphylococcus aureus M0769, version 2.01. It holds 7 reactions and 9 genes.

reaction | equation | compartment | EC | gene rule | PMID
FDH: Formate Dehydrogenase | Formate + NAD+ => CO2 + NADH | cytosol | 1.2.1.2 | U3C_RS15315 or U3C_RS04675 or U3C_RS15175 | -
GCALDL: Glycoaldehyde:CO2 ligase | CO2 + glycolaldehyde => H+ + 3-hydroxypyruvate | cytosol | 4.1.1.40 | - | -
GLFRDO: glu-L[c]:ferredoxin oxidoreductase (transaminating) | Oxidized ferredoxin + 2 L-glutamate <=> 2-Oxoglutarate + Reduced ferredoxin + L-glutamine | cytosol | 1.4.7.1 | U3C_RS16055 | -
GLXO1: Glyoxylate Oxidase | glyoxylate + H2O + NAD+ => 2 H+ + NADH + oxalate(2-) | cytosol | - | U3C_RS13480 or U3C_RS14400 | -
GLYCLTDx: Glycolate dehydrogenase (NAD) | glyoxylate + H+ + NADH => glycolate + NAD+ | cytosol | 1.1.1.26 | (U3C_RS15290 or U3C_RS08185) and (U3C_RS15290 or U3C_RS08185) | -
GLYCLTDy: Glycolate Dehydrogenase (NADP) | glyoxylate + H+ + NADPH => glycolate + NADP+ | cytosol | 1.1.1.79 | (U3C_RS15290 or U3C_RS08185) and (U3C_RS15290 or U3C_RS08185) | -
PGLYCP: Phosphoglycolate Phosphatase | 2-phosphonatoglycolate(3-) + H2O => glycolate + phosphate | cytosol | 3.1.3.18 | U3C_RS15370 | -